One subsystem of TRUNC_070 (petemeng/metagenomics-best-practices), a genome-scale metabolic model of an organism or community that the file does not name: 3 reactions and 1 gene.

1. Farnesyl-diphosphate:farnesyl-diphosphate farnesyltransferase, EC 2.5.1.21
   2 Farnesyldiphosphate -> H+ + PPi + Presqualene diphosphate  (cytosol)
   Genes: TRUNC_070__k141_51470_16

2. presqualene-diphosphate diphosphate-lyase (reducing, squalene-forming), EC 2.5.1.21
   NADPH + Presqualene diphosphate -> NADP + PPi + Supraene  (cytosol)
   Genes: TRUNC_070__k141_51470_16

3. Squalene synthase, EC 2.5.1.21
   NADPH + 2 Farnesyldiphosphate -> H+ + NADP + 2 PPi + Supraene  (cytosol)
   Genes: TRUNC_070__k141_51470_16

Subsystem: epoxysqualene biosynthesis